L-tyrosine biosynthesis I in Klebsiella pneumoniae subsp. pneumoniae HS11286
Subsystem of Klebsiella_pneumoniae_subsp._pneumoniae_HS11286_Metacyc (JunGeng/Microbiota-D3), a genome-scale metabolic model of Klebsiella pneumoniae subsp. pneumoniae HS11286. It holds 3 reactions and 4 genes.

reaction | equation | compartment | EC | gene rule | PMID
CHORISMATEMUT-RXN: chorismate mutase | chorismate <=> prephenate | system | 5.4.99.5 | KPHS_39900 [YP_005228290.1] or KPHS_39920 [YP_005228292.1] | -
PREPHENATEDEHYDROG-RXN: prephenate dehydrogenase | NAD+ + prephenate => CO2 + NADH + 3-(4-hydroxyphenyl)pyruvate | system | 1.3.1.12 | KPHS_39920 [YP_005228292.1] | -
TYROSINE-AMINOTRANSFERASE-RXN: L-tyrosine transaminase;tyrosine aminotransferase;L-tyrosine:2-oxoglutarate aminotransferase | 2-oxoglutarate + L-tyrosine <=> L-glutamate + 3-(4-hydroxyphenyl)pyruvate | system | 2.6.1.27, 2.6.1.5, 2.6.1.57 | KPHS_18360 [YP_005226136.1] or KPHS_23390 [YP_005226639.1] | -